Transport, Inner Membrane in an organism or community that the file does not name
Subsystem of EcuniculiEC2 (maureencarey/paradigm), a genome-scale metabolic model of an organism or community that the file does not name. It holds 7 reactions and 1 gene.
The model file names no subsystems; reactions are grouped by the subsystem or pathway that their identifiers have in BiGG, VMH, KEGG or MetaCyc, so a group may be only a fragment of its pathway.

reaction | equation | compartment | EC | gene rule | PMID
Phosphatidylserine transport via ABC system (n-C14:0, periplasm) | ATP [cytosol] + H2O [cytosol] + Phosphatidylserine (ditetradecanoyl, n-C14:0) [cytosol] → ADP [cytosol] + H+ [cytosol] + Phosphate [cytosol] + Phosphatidylserine (ditetradecanoyl, n-C14:0) [periplasm] | several | - | AEWQ_030150-t26_1-p1 | -
Phosphatidylserine transport via ABC system (n-C18:0, periplasm) | ATP [cytosol] + H2O [cytosol] + Phosphatidylserine (dioctadecanoyl, n-C18:0) [cytosol] → ADP [cytosol] + H+ [cytosol] + Phosphate [cytosol] + Phosphatidylserine (dioctadecanoyl, n-C18:0) [periplasm] | several | - | AEWQ_030150-t26_1-p1 | -
Phosphatidylserine transport via ABC system (n-C14:1, periplasm) | ATP [cytosol] + H2O [cytosol] + Phosphatidylserine (ditetradec-7-enoyl, n-C14:1) [cytosol] → ADP [cytosol] + H+ [cytosol] + Phosphate [cytosol] + Phosphatidylserine (ditetradec-7-enoyl, n-C14:1) [periplasm] | several | - | AEWQ_030150-t26_1-p1 | -
Phosphatidylserine transport via ABC system (n-C16:1, periplasm) | ATP [cytosol] + H2O [cytosol] + Phosphatidylserine (dihexadec-9-enoyl, n-C16:1) [cytosol] → ADP [cytosol] + H+ [cytosol] + Phosphate [cytosol] + Phosphatidylserine (dihexadec-9-enoyl, n-C16:1) [periplasm] | several | - | AEWQ_030150-t26_1-p1 | -
Phosphatidylserine transport via ABC system (n-C12:0, periplasm) | ATP [cytosol] + H2O [cytosol] + Phosphatidylserine (didodecanoyl, n-C12:0) [cytosol] → ADP [cytosol] + H+ [cytosol] + Phosphate [cytosol] + Phosphatidylserine (didodecanoyl, n-C12:0) [periplasm] | several | - | AEWQ_030150-t26_1-p1 | -
Phosphatidylserine transport via ABC system (n-C16:0, periplasm) | ATP [cytosol] + H2O [cytosol] + Phosphatidylserine (dihexadecanoyl, n-C16:0) [cytosol] → ADP [cytosol] + H+ [cytosol] + Phosphate [cytosol] + Phosphatidylserine (dihexadecanoyl, n-C16:0) [periplasm] | several | - | AEWQ_030150-t26_1-p1 | -
Phosphatidylserine transport via ABC system (n-C18:1, periplasm) | ATP [cytosol] + H2O [cytosol] + Phosphatidylserine (dioctadec-11-enoyl, n-C18:1) [cytosol] → ADP [cytosol] + H+ [cytosol] + Phosphate [cytosol] + Phosphatidylserine (dioctadec-11-enoyl, n-C18:1) [periplasm] | several | - | AEWQ_030150-t26_1-p1 | -